De Novo Triacylglycerol Biosynthesis TG(10:0/a-21:0/a-25:0) (SMP0101510, PW102550)

Organism: Mus musculus
Category: Metabolic

Description:
A triglyceride (TG, triacylglycerol, TAG, or triacylglyceride) is an ester derived from glycerol and three fatty acids. Triglycerides are the main constituents of body fat in humans and other animals, as well as vegetable fat. They are also present in the blood to enable the bidirectional transference of adipose fat and blood glucose from the liver, and are a major component of human skin oils (Wikipedia). De novo biosynthesis of triglycerides is also known as the phosphatidic acid pathway, and it is mainly associated with the liver and adipose tissue. All membrane-localized enzymes are coloured dark green in the image. First, dihydroxyacetone phosphate (or glycerone phosphate) from glycolysis is used by the cytosolic enzyme glycerol-3-phosphate dehydrogenase [NAD(+)] to synthesize sn-glycerol 3-phosphate. Second, the mitochondrial outer membrane enzyme glycerol-3-phosphate acyltransferase esterifies an acyl-group to the sn-1 position of sn-glycerol 3-phosphate to form 1-acyl-sn-glycerol 3-phosphate (lysophosphatidic acid or LPA). The next three steps are localized to the endoplasmic reticulum membrane. The enzyme 1-acyl-sn-glycerol-3-phosphate acyltransferase converts LPA into phosphatidic acid (1,2-diacyl-sn-glycerol 3-phosphate) by esterifying an acyl-group to the sn-2 position of the glycerol backbone. Next, magnesium-dependent phosphatidate phosphatase catalyzes the conversion of phosphatidic acid into diacylglycerol. Last, the enzyme diacylglycerol O-acyltransferase synthesizes triacylglycerol from diacylglycerol and a fatty acyl-CoA.

Proteins:
Diacylglycerol O-acyltransferase 1 (Dgat1, Q9Z2A7); Glycerol-3-phosphate acyltransferase 1, mitochondrial (Gpam, Q61586); Phosphatidate phosphatase LPIN1 (Lpin1, Q91ZP3); 1-acyl-sn-glycerol-3-phosphate acyltransferase beta (Agpat2, Q8K3K7); Glycerol-3-phosphate dehydrogenase [NAD(+)], cytoplasmic (Gpd1, P13707)

Metabolites:
Anteisoheneicosanoyl-CoA; Anteisopentacosanoyl-CoA; Coenzyme A; DG(10:0/a-21:0/0:0); Decanoyl-CoA; Dihydroxyacetone phosphate; Glycerol 3-phosphate; Hydrogen Ion; LPA(10:0/0:0); NAD; NADH; PA(10:0/a-21:0); Phosphate; TG(10:0/a-21:0/a-25:0); Water

Reactions:
1. NADH + Dihydroxyacetone phosphate + Hydrogen Ion => NAD + Glycerol 3-phosphate; enzyme: Glycerol-3-phosphate dehydrogenase [NAD(+)], cytoplasmic (Gpd1)
2. Decanoyl-CoA + Glycerol 3-phosphate => Coenzyme A + LPA(10:0/0:0); enzyme: Glycerol-3-phosphate acyltransferase 1, mitochondrial (Gpam)
3. Transport: LPA(10:0/0:0) [Mitochondrial Outer Membrane] => LPA(10:0/0:0) [Endoplasmic Reticulum Membrane]
4. Anteisoheneicosanoyl-CoA + LPA(10:0/0:0) => Coenzyme A + PA(10:0/a-21:0); enzyme: 1-acyl-sn-glycerol-3-phosphate acyltransferase beta (Agpat2)
5. Water + PA(10:0/a-21:0) => DG(10:0/a-21:0/0:0) + Phosphate; enzyme: Phosphatidate phosphatase LPIN1 (Lpin1)
6. Anteisopentacosanoyl-CoA + DG(10:0/a-21:0/0:0) => Coenzyme A + TG(10:0/a-21:0/a-25:0); enzyme: Diacylglycerol O-acyltransferase 1 (Dgat1)

Linked pathways:
Glycolysis via Dihydroxyacetone phosphate